One subsystem of model_PKT_iprop (anicetdji/metabolic-modelling), a genome-scale metabolic model of Escherichia coli str. K-12 substr. MG1655: 17 reactions and 18 genes.
The model file names no subsystems; reactions are grouped by the subsystem or pathway that their identifiers have in BiGG, VMH, KEGG or MetaCyc, so a group may be only a fragment of its pathway.

1. aspartate kinase, EC 2.7.2.4
   L-Aspartate + ATP <=> 4-Phospho-L-aspartate + ADP  (cytoplasm)
   Genes: thrA [b0002] or metL [b3940] or lysC [b4024]

2. aspartate-semialdehyde dehydrogenase, EC 1.2.1.11
   L-Aspartate 4-semialdehyde + NADP+ + Phosphate <=> 4-Phospho-L-aspartate + H+ + NADPH  (cytoplasm)
   Genes: asd [b3433]

3. L-allo-threonine dehydrogenase, EC 1.1.1.381
   L-Allo-threonine + NADP+ <=> L-2-Amino-3-oxobutanoate + H+ + NADPH  (cytoplasm)
   Genes: ydfG [b1539]

4. L-2-amino-3-oxobutanoate decarboxylation (spontaneous), EC 1.1.1.381
   L-2-Amino-3-oxobutanoate + H+ => Aminoacetone + CO2  (cytoplasm)
   Genes: none (spontaneous)

5. aminopropanol dehydrogenase reversible, EC 1.1.1.75, 2.3.1.37
   Aminoacetone + H+ + NADH <=> 1-Aminopropan-2-ol + NAD+  (cytoplasm)
   Genes: gldA [b3945]

6. homoserine dehydrogenase (NADPH), EC 1.1.1.3
   L-Homoserine + NADP+ <=> L-Aspartate 4-semialdehyde + H+ + NADPH  (cytoplasm)
   Genes: metL [b3940] or thrA [b0002]

7. dihydrodipicolinate synthase
   L-Aspartate 4-semialdehyde + Pyruvate => 2,3-Dihydrodipicolinate + 2 H2O + H+  (cytoplasm)
   Genes: dapA [b2478]

8. dihydrodipicolinate reductase (NADPH), EC 1.3.1.26
   2,3-Dihydrodipicolinate + H+ + NADPH => NADP+ + 2,3,4,5-Tetrahydrodipicolinate  (cytoplasm)
   Genes: dapB [b0031]

9. tetrahydrodipicolinate succinylase, EC 2.3.1.117
   H2O + Succinyl-CoA + 2,3,4,5-Tetrahydrodipicolinate => CoA + N-Succinyl-2-L-amino-6-oxoheptanedioate  (cytoplasm)
   Genes: dapD [b0166]

10. succinyldiaminopimelate transaminase, EC 2.6.1.17
   2-Oxoglutarate + N-Succinyl-LL-2,6-diaminoheptanedioate <=> L-Glutamate + N-Succinyl-2-L-amino-6-oxoheptanedioate  (cytoplasm)
   Genes: argD [b3359]

11. homoserine kinase, EC 2.7.1.39
   ATP + L-Homoserine => ADP + H+ + O-Phospho-L-homoserine  (cytoplasm)
   Genes: thrB [b0003]

12. threonine synthase, EC 4.2.3.1
   H2O + O-Phospho-L-homoserine => Phosphate + L-Threonine  (cytoplasm)
   Genes: thrC [b0004]

13. phospho-L-threonine phosphatase (periplasmic), EC 3.1.3
   H2O + L-Threonine O-3-phosphate => Phosphate + L-Threonine  (periplasm)
   Genes: aphA [b4055]

14. succinyl-diaminopimelate desuccinylase, EC 3.5.1.18
   H2O + N-Succinyl-LL-2,6-diaminoheptanedioate => LL-2,6-Diaminoheptanedioate + Succinate  (cytoplasm)
   Genes: dapE [b2472]

15. diaminopimelate epimerase, EC 5.1.1.7
   LL-2,6-Diaminoheptanedioate <=> meso-2,6-Diaminoheptanedioate  (cytoplasm)
   Genes: dapF [b3809]

16. diaminopimelate decarboxylase, EC 4.1.1.20
   meso-2,6-Diaminoheptanedioate + H+ => CO2 + L-Lysine  (cytoplasm)
   Genes: lysA [b2838]

17. lysine decarboxylase, EC 4.1.1.18
   H+ + L-Lysine => 1,5-Diaminopentane + CO2  (cytoplasm)
   Genes: ldcC [b0186] or cadA [b4131]

Genes: gldA, asd, thrA, metL, lysC, ydfG, lysA, dapF, dapB, dapA, thrB, ldcC, cadA, aphA, dapE, argD, dapD, thrC

Subsystem: Threonine and Lysine Metabolism